Reactions with no subsystem in an organism or community that the file does not name
Subsystem of 5_Hermetia_illucens_01 (BigDataInSilicoBiologyGroup/Hermetia_illucens_metabolic_model), a genome-scale metabolic model of an organism or community that the file does not name. It holds 34 reactions.

1. H+ transport (EX_h)
   H+ [cytosol] <-> H+ (extracellular) [extracellular space]

2. protein pseudoreaction (protein_pseudo)
   0.0026 L-Alanine + 0.0008 L-Arginine + 0.0008 L-Asparagine + 0.0008 L-Aspartate + 0.0001 L-cysteine + 0.0012 L-Glutamine + 0.0012 L-Glutamate + 0.0019 Glycine + 0.0006 L-Histidine + 0.001 L-Isoleucine + 0.0015 L-Leucine + 0.0015 L-Lysine + 0.0005 L-Methionine + 0.001 L-phenylalanine + 0.0014 L-Proline + 0.0011 L-Serine + 0.001 L-Threonine + 0.0002 L-Tryptophane + 0.0005 L-Tyrosine + 0.0026 L-Valine -> Crude Protein  (cytosol)

3. biomass reaction (BIOMASS)
   8.6e-05 Cholesterol + Total Fat + 0.00067 glycerol + Crude Protein + Total Starch + Total Sugars -> Biomass Growth  (cytosol)

4. starch pseudoreaction (starch_pseudo)
   0.000325 Glycogen -> Total Starch  (cytosol)

5. sugars/carbohydrates pseudoreaction (carbohydrates_pseudo)
   0.0001 D-Fructose + 0.0011 D-Glucose + 0.0001 Maltose + 6e-05 sucrose -> Total Sugars  (cytosol)

6. Pyruvate dehydrogenase (RXN-PYRUVDEH)
   Coenzyme A + Nicotinamide adenine dinucleotide + Pyruvate -> Acetyl-CoA + CO2 + Nicotinamide adenine dinucleotide - reduced  (cytosol)

7. Fatty-acyl-CoA synthase (n-C12:0CoA, Lauroyl-CoA) (RXN-Lauroyl-CoA)
   2 Acetyl-CoA + ATP + 14 H+ + HCO3 + 4 Malonyl-CoA + 10 Nicotinamide adenine dinucleotide phosphate - reduced -> ADP + 5 CO2 + 5 Coenzyme A + 5 H2O + lauroyl-CoA + 10 Nicotinamide adenine dinucleotide phosphate + Phosphate  (cytosol)

8. Lauroyl-CoA hydrolase (n-C12:0, laurate, dodecanoate) (RXN-9627)
   H2O + lauroyl-CoA -> Coenzyme A + H+ + laurate  (cytosol)

9. glycerol-3-phosphate 1-O-acyltransferase, 1 - TAG(12:0/14:0/16:0) (acyl_gly_3_pi_12_0)
   2 H+ + lauroyl-CoA + sn-Glycerol 3-phosphate -> 1-acyl-sn-glycerol 3-phosphate (12:0), 1-lauroyl-sn-glycerol 3-phosphate + Coenzyme A  (cytosol)

10. 1-acylglycerophosphocholine O-acyltransferase, 2 - TAG(12:0/14:0/16:0) (ppd_12_0_14_1)
   1-acyl-sn-glycerol 3-phosphate (12:0), 1-lauroyl-sn-glycerol 3-phosphate + myristoyl-CoA -> Coenzyme A + phosphatidate (1-12:0, 2-14:0), 1-lauroyl-2-myristoyl-sn-glycero-3-phosphate  (cytosol)

11. phosphatidate phosphatase, 3 - TAG(12:0/14:0/16:0) (dg_12_0_14_0)
   H2O + phosphatidate (1-12:0, 2-14:0), 1-lauroyl-2-myristoyl-sn-glycero-3-phosphate -> diglyceride (1-12:0, 2-14:0), DG(12:0/14:0) + 2 H+ + Phosphate  (cytosol)

12. diacylglycerol O-acyltransferase, 4 - TAG(12:0/14:0/16:0) (tag_12_0_14_0_16_0_acyl_tr)
   diglyceride (1-12:0, 2-14:0), DG(12:0/14:0) + palmitoyl-CoA -> Coenzyme A + triglyceride (1-12:0, 2-14:0, 3-16:0), TAG(12:0/14:0/16:0)  (cytosol)

13. fat/lipid pseudoreaction (lipid_pseudo)
   0.00043 triglyceride (1-12:0, 2-14:0, 3-16:0), TAG(12:0/14:0/16:0) + 0.00038 triglyceride (1-16:1, 2-18:1, 3-18:2), TAG(16:1/18:1/18:2) -> Total Fat  (cytosol)

14. Fatty-acyl-CoA synthase (n-C14:0CoA, Myristoyl-CoA) (RXN-Myristoyl-CoA)
   2 Acetyl-CoA + ATP + 17 H+ + HCO3 + 5 Malonyl-CoA + 12 Nicotinamide adenine dinucleotide phosphate - reduced -> ADP + 6 CO2 + 7 Coenzyme A + 6 H2O + myristoyl-CoA + 12 Nicotinamide adenine dinucleotide phosphate + Phosphate  (cytosol)

15. Myristoyl-CoA hydrolase (n-C14:0, myristate, tetradecanoate) (RXN-9626)
   H2O + myristoyl-CoA -> Coenzyme A + H+ + myristate  (cytosol)

16. Fatty-acyl-CoA synthase (n-C16:0CoA, Palmitoyl-CoA) (RXN-Palmitoyl-CoA)
   2 Acetyl-CoA + ATP + 20 H+ + HCO3 + 6 Malonyl-CoA + 14 Nicotinamide adenine dinucleotide phosphate - reduced -> ADP + 7 CO2 + 7 Coenzyme A + 7 H2O + 14 Nicotinamide adenine dinucleotide phosphate + palmitoyl-CoA + Phosphate  (cytosol)

17. Fatty-acyl-CoA synthase (n-C16:1CoA, Palmitoleoyl-CoA) (RXN-Palmitoleoyl-CoA)
   2 a ferrocytochrome b5 + 2 H+ + O2 + palmitoyl-CoA -> 2 a ferricytochrome b5 + 2 H2O + palmitoleoyl-CoA  (cytosol)

18. cytochrome-b5 reductase (CYTOCHROME-B5-REDUCTASE-RXN)
   2 a ferricytochrome b5 + Nicotinamide adenine dinucleotide - reduced -> 2 a ferrocytochrome b5 + H+ + Nicotinamide adenine dinucleotide  (cytosol)

19. Fatty-acyl-CoA synthase (n-C18:1CoA, Oleoyl-CoA) (RXN-Oleoyl-CoA)
   2 Acetyl-CoA + 2 ATP + 2 a ferrocytochrome b5 + 24 H+ + HCO3 + 7 Malonyl-CoA + 16 Nicotinamide adenine dinucleotide phosphate - reduced + O2 -> ADP + AMP + 8 CO2 + 8 Coenzyme A + 2 a ferricytochrome b5 + 9 H2O + 16 Nicotinamide adenine dinucleotide phosphate + oleoyl-CoA + Phosphate + Diphosphate  (cytosol)

20. Oleoyl-CoA hydrolase (n-C18:1, oleate, octadecanoate) (RXN-9666)
   H2O + oleoyl-CoA -> Coenzyme A + H+ + oleate  (cytosol)

21. 1-acylglycerophosphocholine O-acyltransferase, 2 - TAG(16:0/18:1/18:0) (ppd_16_0_18_1)
   1-acyl-sn-glycerol 3-phosphate (16:0), 1-palmitoyl-sn-glycerol 3-phosphate + oleoyl-CoA -> Coenzyme A + phosphatidate (1-16:0, 2-18:1), 1-palmitoyl-2-oleoyl-sn-glycero-3-phosphate  (cytosol)

22. phosphatidate phosphatase, 3 - TAG(16:0/18:1/18:0) (dg_16_0_18_1)
   H2O + phosphatidate (1-16:0, 2-18:1), 1-palmitoyl-2-oleoyl-sn-glycero-3-phosphate -> diglyceride (1-16:0, 2-18:1), DG(16:0/18:1) + 2 H+ + Phosphate  (cytosol)

23. diacylglycerol O-acyltransferase, 4 - TAG(16:0/18:1/18:0) (tag_16_0_18_1_18_0_acyl_tr)
   diglyceride (1-16:0, 2-18:1), DG(16:0/18:1) + stearoyl-CoA -> Coenzyme A + triglyceride (1-16:0, 2-18:1, 3-18:0), TAG(16:0/18:1/18:0)  (cytosol)

24. 1-acylglycerophosphocholine O-acyltransferase, 2 - TAG(16:1/18:1/18:2) (ppd_16_1_18_1)
   1-acyl-sn-glycerol 3-phosphate (16:1), 1-palmitoleoyl-sn-glycerol 3-phosphate + oleoyl-CoA -> Coenzyme A + phosphatidate (1-16:1, 2-18:1), 1-palmitoleoyl-2-oleoyl-sn-glycero-3-phosphate  (cytosol)

25. phosphatidate phosphatase, 3 - TAG(16:1/18:1/18:2) (dg_16_1_18_1)
   H2O + phosphatidate (1-16:1, 2-18:1), 1-palmitoleoyl-2-oleoyl-sn-glycero-3-phosphate -> diglyceride (1-16:1, 2-18:1), DG(16:1/18:1) + 2 H+ + Phosphate  (cytosol)

26. diacylglycerol O-acyltransferase, 4 - TAG(16:1/18:1/18:2) (tag_16_1_18_1_18_2_acyl_tr)
   diglyceride (1-16:1, 2-18:1), DG(16:1/18:1) + linoleoyl-CoA -> Coenzyme A + triglyceride (1-16:1, 2-18:1, 3-18:2), TAG(16:1/18:1/18:2)  (cytosol)

27. Fatty-acyl-CoA synthase (n-C18:2CoA, Linoleoyl-CoA) (RXN-Linoleoyl-CoA)
   2 Acetyl-CoA + 3 ATP + 4 a ferrocytochrome b5 + 26 H+ + HCO3 + 7 Malonyl-CoA + 16 Nicotinamide adenine dinucleotide phosphate - reduced + 2 O2 -> ADP + 2 AMP + 8 CO2 + 8 Coenzyme A + 4 a ferricytochrome b5 + 10 H2O + linoleoyl-CoA + 16 Nicotinamide adenine dinucleotide phosphate + Phosphate + 2 Diphosphate  (cytosol)

28. Linoleoyl-CoA hydrolase (n-C18:2, linoleate, octadecanoate) (LINOLEOYL-RXN)
   H2O + linoleoyl-CoA -> Coenzyme A + H+ + linoleate  (cytosol)

29. Palmitoleoyl-CoA hydrolase (n-C16:1, palmitoleate, tetradecanoate) (RXN-10662)
   H2O + palmitoleoyl-CoA -> Coenzyme A + H+ + palmitoleate  (cytosol)

30. glycerol-3-phosphate 1-O-acyltransferase, 1 - TAG(16:1/18:1/18:2) (acyl_gly_3_pi_16_1)
   2 H+ + palmitoleoyl-CoA + sn-Glycerol 3-phosphate -> 1-acyl-sn-glycerol 3-phosphate (16:1), 1-palmitoleoyl-sn-glycerol 3-phosphate + Coenzyme A  (cytosol)

31. Palmitoyl-CoA hydrolase (n-C16:0, palmitate, tetradecanoate) (PALMITOYL-COA-HYDROLASE-RXN)
   H2O + palmitoyl-CoA -> Coenzyme A + H+ + palmitate  (cytosol)

32. glycerol-3-phosphate 1-O-acyltransferase, 1 - TAG(16:0/18:1/18:0) (acyl_gly_3_pi_16_0)
   2 H+ + palmitoyl-CoA + sn-Glycerol 3-phosphate -> 1-acyl-sn-glycerol 3-phosphate (16:0), 1-palmitoyl-sn-glycerol 3-phosphate + Coenzyme A  (cytosol)

33. Fatty-acyl-CoA synthase (n-C18:0CoA, Stearoyl-CoA) (RXN-Stearoyl-CoA)
   2 Acetyl-CoA + 2 ATP + 22 H+ + HCO3 + 7 Malonyl-CoA + 16 Nicotinamide adenine dinucleotide phosphate - reduced -> ADP + AMP + 8 CO2 + 8 Coenzyme A + 7 H2O + 16 Nicotinamide adenine dinucleotide phosphate + Phosphate + Diphosphate + stearoyl-CoA  (cytosol)

34. Stearoyl-CoA hydrolase (n-C18:0, stearate, octadecanoate) (RXN-9624)
   H2O + stearoyl-CoA -> Coenzyme A + H+ + stearate  (cytosol)